Pathway: Biosynthesis of secondary metabolites - Mycoplasmoides gallisepticum NC96_1596-4-2P
KEGG pathway mgnc01110
Organism: Mycoplasmoides gallisepticum NC96_1596-4-2P (Prokaryotes > Bacteria > Mycoplasmatota > Mycoplasmoides)
Projected from a reference pathway through KEGG orthologs, so not all of it need apply to this organism.
Only part of this genome's gene assignments is listed here.
Class: Pathway map

C5 isoprenoid biosynthesis, non-mevalonate pathway (module M00096, partly present):
Step 1: D-Glyceraldehyde 3-phosphate + Pyruvate <=> 1-Deoxy-D-xylulose 5-phosphate. Reaction R05636.
Step 2: 1-Deoxy-D-xylulose 5-phosphate <=> 2-C-Methyl-D-erythritol 4-phosphate. 2-C-Methyl-D-erythritol 4-phosphate + NADP+ <=> 1-Deoxy-D-xylulose 5-phosphate + NADPH + H+ (R05688, EC 1.1.1.267). Catalysed by 1-deoxy-D-xylulose-5-phosphate reductoisomerase: dxr (HFMG96NCA_0663).
Step 3: 2-C-Methyl-D-erythritol 4-phosphate <=> 4-(Cytidine 5'-diphospho)-2-C-methyl-D-erythritol. Reaction R05633.
Step 4: 4-(Cytidine 5'-diphospho)-2-C-methyl-D-erythritol <=> 2-Phospho-4-(cytidine 5'-diphospho)-2-C-methyl-D-erythritol. 4-(Cytidine 5'-diphospho)-2-C-methyl-D-erythritol + ATP <=> 2-Phospho-4-(cytidine 5'-diphospho)-2-C-methyl-D-erythritol + ADP (R05634, EC 2.7.1.148). Catalysed by 4-diphosphocytidyl-2-C-methyl-D-erythritol kinase: ispE (HFMG96NCA_0063).
Step 5: 2-Phospho-4-(cytidine 5'-diphospho)-2-C-methyl-D-erythritol <=> 2-C-Methyl-D-erythritol 2,4-cyclodiphosphate. 2-Phospho-4-(cytidine 5'-diphospho)-2-C-methyl-D-erythritol <=> 2-C-Methyl-D-erythritol 2,4-cyclodiphosphate + CMP (R05637, EC 4.6.1.12). Catalysed by 2-C-methyl-D-erythritol 2,4-cyclodiphosphate synthase: ispF (HFMG96NCA_0170).
Step 6: 2-C-Methyl-D-erythritol 2,4-cyclodiphosphate <=> 1-Hydroxy-2-methyl-2-butenyl 4-diphosphate. 2-C-Methyl-D-erythritol 2,4-cyclodiphosphate + 2 Reduced ferredoxin <=> 1-Hydroxy-2-methyl-2-butenyl 4-diphosphate + H2O + 2 Oxidized ferredoxin (R08689, EC 1.17.7.1). Catalysed by (E)-4-hydroxy-3-methylbut-2-enyl-diphosphate synthase: ispG (HFMG96NCA_2261). Alternatively: 1-Hydroxy-2-methyl-2-butenyl 4-diphosphate + H2O + Oxidized flavodoxin <=> 2-C-Methyl-D-erythritol 2,4-cyclodiphosphate + Reduced flavodoxin (R10859, EC 1.17.7.3). Catalysed by (E)-4-hydroxy-3-methylbut-2-enyl-diphosphate synthase: ispG.
Step 7: 1-Hydroxy-2-methyl-2-butenyl 4-diphosphate <=> Isopentenyl diphosphate. Reaction R05884.
Step 8: Isopentenyl diphosphate <=> Dimethylallyl diphosphate. Reaction R01123.

Further reactions:
- L-Glutamate <=> L-Glutamyl-tRNA(Glu). tRNA(Glu) + L-Glutamate + ATP <=> L-Glutamyl-tRNA(Glu) + Diphosphate + AMP (R05578, EC 6.1.1.17). Catalysed by glutamyl-tRNA synthetase: gltX (HFMG96NCA_5643).
- Glycine <=> L-Serine. 5,10-Methylenetetrahydrofolate + Glycine + H2O <=> Tetrahydrofolate + L-Serine (R00945, EC 2.1.2.1). Catalysed by glycine hydroxymethyltransferase: glyA (HFMG96NCA_2215).
- Glycine <=> Ammonia. Glycine + Tetrahydrofolate + NAD+ <=> 5,10-Methylenetetrahydrofolate + Ammonia + CO2 + NADH + H+ (R01221, EC 1.4.1.27). Catalysed by dihydrolipoyl dehydrogenase: lpd (HFMG96NCA_3775).
- D-Fructose 6-phosphate <=> D-Mannose 6-phosphate. D-Mannose 6-phosphate <=> D-Fructose 6-phosphate (R00772, EC 5.3.1.8). Catalysed by mannose-6-phosphate isomerase: manA (HFMG96NCA_5266).
- D-Mannose 6-phosphate <=> D-Mannose 1-phosphate (R01818, EC 5.4.2.8). Catalysed by phosphomannomutase: cpsG_manB (HFMG96NCA_4641).
- Anthraniloyl-CoA <=> 2-Methylquinolin-4-ol. Anthraniloyl-CoA + 2 Malonyl-CoA <=> 2-Methylquinolin-4-ol + 3 CO2 + 3 CoA (R12049, EC 2.3.1.-). Catalysed by acyl carrier protein: acpP (HFMG96NCA_1868).
- L-Methionine <=> S-Adenosyl-L-methionine. Orthophosphate + Diphosphate + S-Adenosyl-L-methionine <=> ATP + L-Methionine + H2O (R00177, EC 2.5.1.6). Catalysed by S-adenosylmethionine synthetase: metK (HFMG96NCA_3667).
- Acetaldehyde <=> Acetate. Acetaldehyde + NAD+ + H2O <=> Acetate + NADH + H+ (R00710, EC 1.2.1.3). Catalysed by aldehyde dehydrogenase (NAD+): HFMG96NCA_5464.
- Pyruvate <=> Phosphoenolpyruvate. ATP + Pyruvate <=> ADP + Phosphoenolpyruvate (R00200, EC 2.7.1.40). Catalysed by pyruvate kinase: pykF (HFMG96NCA_3759).
- Pyruvate <=> Acetyl-CoA. Pyruvate + CoA + NAD+ <=> Acetyl-CoA + CO2 + NADH + H+ (R00209, EC 1.2.1.104). Catalysed by pyruvate dehydrogenase E1 component subunit alpha: acoA (HFMG96NCA_3791); pyruvate dehydrogenase E1 component subunit beta: acoB (HFMG96NCA_3785); dihydrolipoyl dehydrogenase: lpd; pyruvate dehydrogenase E2 component (dihydrolipoyllysine-residue acetyltransferase): aceF (HFMG96NCA_3779).
- Dimethylallyl diphosphate <=> tRNA containing 6-isopentenyladenosine. Dimethylallyl diphosphate + tRNA adenine <=> Diphosphate + tRNA containing 6-isopentenyladenosine (R01122, EC 2.5.1.75). Catalysed by tRNA dimethylallyltransferase: miaA (HFMG96NCA_1301).
- 2-Oxoglutarate <=> Succinyl-CoA. 2-Oxoglutarate + CoA + NAD+ <=> Succinyl-CoA + CO2 + NADH + H+ (R08549, EC 1.2.1.105). Catalysed by dihydrolipoyl dehydrogenase: lpd.
- 3-Phospho-D-glycerate <=> 3-Phospho-D-glyceroyl phosphate. ATP + 3-Phospho-D-glycerate <=> ADP + 3-Phospho-D-glyceroyl phosphate (R01512, EC 2.7.2.3). Catalysed by phosphoglycerate kinase: pgk (HFMG96NCA_2359).
- 2-Phospho-D-glycerate <=> Phosphoenolpyruvate. 2-Phospho-D-glycerate <=> Phosphoenolpyruvate + H2O (R00658, EC 4.2.1.11). Catalysed by enolase 1/2/3: eno (HFMG96NCA_3988).
- 2-Phospho-D-glycerate <=> 3-Phospho-D-glycerate (R01518, EC 5.4.2.12). Catalysed by 2,3-bisphosphoglycerate-independent phosphoglycerate mutase: gpmI (HFMG96NCA_4625).
- ATP + Glycerol <=> ADP + sn-Glycerol 3-phosphate (R00847, EC 2.7.1.30). Catalysed by glycerol kinase: glpK (HFMG96NCA_0093).
- Links D-Glyceraldehyde and D-Glycerate. D-Glyceraldehyde + NAD+ + H2O <=> D-Glycerate + NADH + H+ (R01752, EC 1.2.1.3). Catalysed by aldehyde dehydrogenase (NAD+): HFMG96NCA_5464.
- Phosphatidate <=> CDP-diacylglycerol. CTP + Phosphatidate <=> Diphosphate + CDP-diacylglycerol (R01799, EC 2.7.7.41). Catalysed by phosphatidate cytidylyltransferase: cdsA (HFMG96NCA_0656).
- Phosphatidate <=> 1-Acyl-sn-glycerol 3-phosphate. Phosphatidate + CoA <=> 1-Acyl-sn-glycerol 3-phosphate + Acyl-CoA (R02241, EC 2.3.1.51). Catalysed by 1-acyl-sn-glycerol-3-phosphate acyltransferase: plsC (HFMG96NCA_3216).
- sn-Glycerol 3-phosphate <=> Glycerone phosphate. sn-Glycerol 3-phosphate + NAD+ <=> Glycerone phosphate + NADH + H+ (R00842, EC 1.1.1.94). Catalysed by glycerol-3-phosphate dehydrogenase (NAD(P)+): gpsA (HFMG96NCA_2170).
- sn-Glycerol 3-phosphate <=> Glycerone phosphate. sn-Glycerol 3-phosphate + NADP+ <=> Glycerone phosphate + NADPH + H+ (R00844, EC 1.1.1.94). Catalysed by glycerol-3-phosphate dehydrogenase (NAD(P)+): gpsA.
- sn-Glycerol 3-phosphate <=> 1-Acyl-sn-glycerol 3-phosphate. Acyl phosphate + sn-Glycerol 3-phosphate <=> 1-Acyl-sn-glycerol 3-phosphate + Orthophosphate (R12241, EC 2.3.1.275). Catalysed by acyl phosphate:glycerol-3-phosphate acyltransferase: HFMG96NCA_3094.
- D-Ribulose 5-phosphate <=> D-Xylulose 5-phosphate (R01529, EC 5.1.3.1). Catalysed by ribulose-phosphate 3-epimerase: rpe (HFMG96NCA_5070).
- D-Fructose 6-phosphate <=> D-Fructose 1,6-bisphosphate. ATP + D-Fructose 6-phosphate <=> ADP + D-Fructose 1,6-bisphosphate (R00756, EC 2.7.1.11). Catalysed by 6-phosphofructokinase 1: pfkA (HFMG96NCA_3762).
- D-Fructose 1,6-bisphosphate <=> Glycerone phosphate + D-Glyceraldehyde 3-phosphate (R01068, EC 4.1.2.13). Catalysed by fructose-bisphosphate aldolase, class II: fba (HFMG96NCA_5225).
- D-Glyceraldehyde 3-phosphate <=> Glycerone phosphate (R01015, EC 5.3.1.1). Catalysed by triosephosphate isomerase (TIM): tpiA (HFMG96NCA_4631).
- D-Glyceraldehyde 3-phosphate + D-Fructose 6-phosphate <=> D-Erythrose 4-phosphate + D-Xylulose 5-phosphate. D-Fructose 6-phosphate + D-Glyceraldehyde 3-phosphate <=> D-Erythrose 4-phosphate + D-Xylulose 5-phosphate (R01067, EC 2.2.1.1). Catalysed by transketolase: tktA_1 (HFMG96NCA_0201), tktA_2 (HFMG96NCA_4570).
- D-Glyceraldehyde 3-phosphate + Sedoheptulose 7-phosphate <=> D-Xylulose 5-phosphate + D-Ribose 5-phosphate. Sedoheptulose 7-phosphate + D-Glyceraldehyde 3-phosphate <=> D-Ribose 5-phosphate + D-Xylulose 5-phosphate (R01641, EC 2.2.1.1). Catalysed by transketolase: tktA_1, tktA_2.
- D-Ribose 5-phosphate <=> 5-Phospho-alpha-D-ribose 1-diphosphate. ATP + D-Ribose 5-phosphate <=> AMP + 5-Phospho-alpha-D-ribose 1-diphosphate (R01049, EC 2.7.6.1). Catalysed by ribose-phosphate pyrophosphokinase: prsA (HFMG96NCA_4592).
- D-Ribose 5-phosphate <=> D-Ribulose 5-phosphate (R01056, EC 5.3.1.6). Catalysed by ribose 5-phosphate isomerase B: rpiB (HFMG96NCA_1049).
- 2-Oxoadipate <=> Glutaryl-CoA. 2-Oxoadipate + CoA + NAD+ <=> Glutaryl-CoA + CO2 + NADH + H+ (R01933, EC 1.2.1.-). Catalysed by dihydrolipoyl dehydrogenase: lpd.
- L-Arginine <=> L-Citrulline. L-Arginine + H2O <=> L-Citrulline + Ammonia (R00552, EC 3.5.3.6). Catalysed by arginine deiminase: arcA (HFMG96NCA_2564), arcA (HFMG96NCA_3548).
- alpha-D-Glucose 6-phosphate <=> beta-D-Glucose 6-phosphate (R02739, EC 5.3.1.9). Catalysed by glucose-6-phosphate isomerase: pgi (HFMG96NCA_5076).
- alpha-D-Glucose 6-phosphate <=> beta-D-Fructose 6-phosphate (R02740, EC 5.3.1.9). Catalysed by glucose-6-phosphate isomerase: pgi.
- alpha-D-Glucose 6-phosphate <=> D-Fructose 6-phosphate (R13199, EC 5.3.1.9). Catalysed by glucose-6-phosphate isomerase: pgi.
- D-Glucose 6-phosphate <=> D-Fructose 6-phosphate (R00771, EC 5.3.1.9). Catalysed by glucose-6-phosphate isomerase: pgi.
- Aminofructose 6-phosphate <=> Iminoerythrose 4-phosphate. Aminofructose 6-phosphate + D-Ribose 5-phosphate <=> Iminoerythrose 4-phosphate + Sedoheptulose 7-phosphate (R06590, EC 2.2.1.1). Catalysed by transketolase: tktA_1, tktA_2.
- AMP <=> ADP. ATP + AMP <=> 2 ADP (R00127, EC 2.7.4.3). Catalysed by adenylate kinase: adk (HFMG96NCA_0462).
- Xanthosine 5'-phosphate <=> Xanthine. Xanthosine 5'-phosphate + Diphosphate <=> Xanthine + 5-Phospho-alpha-D-ribose 1-diphosphate (R02142, EC 2.4.2.8). Catalysed by hypoxanthine phosphoribosyltransferase: hpt (HFMG96NCA_0173).
- Xanthosine <=> Xanthine. Xanthosine + Orthophosphate <=> Xanthine + alpha-D-Ribose 1-phosphate (R02297, EC 2.4.2.1). Catalysed by purine-nucleoside phosphorylase: deoD (HFMG96NCA_4658).
- L-Asparagine <=> L-Aspartate. ATP + L-Aspartate + Ammonia <=> AMP + Diphosphate + L-Asparagine (R00483, EC 6.3.1.1). Catalysed by aspartate--ammonia ligase: asnA (HFMG96NCA_4963).
- (S)-Lactate <=> Pyruvate. (S)-Lactate + NAD+ <=> Pyruvate + NADH + H+ (R00703, EC 1.1.1.27). Catalysed by L-lactate dehydrogenase: ldh (HFMG96NCA_0475).
- Apo-[acyl-carrier protein] <=> Acyl-carrier protein. CoA + Apo-[acyl-carrier protein] <=> Adenosine 3',5'-bisphosphate + Acyl-carrier protein (R01625, EC 2.7.8.7). Catalysed by holo-[acyl-carrier protein] synthase: acpS (HFMG96NCA_3219).
- Enzyme N6-(dihydrolipoyl)lysine + NAD+ <=> Enzyme N6-(lipoyl)lysine + NADH + H+ (R07618, EC 1.8.1.4). Catalysed by dihydrolipoyl dehydrogenase: lpd.

Other genes on the map:
- plsX (HFMG96NCA_3866): phosphate acyltransferase [K03621; EC 2.3.1.274]
